UDP-N-acetylmuramoyl-pentapeptide biosynthesis II (lysine-containing) in an organism or community that the file does not name
Subsystem of DF (cumbof/muODE), a genome-scale metabolic model of an organism or community that the file does not name. It holds 12 reactions and 8 genes.

- L-Glutamate <-> D-Glutamate in the cytosol. glutamate racemase (EC 5.1.1.3), encoded by CP102279_1_783.
- ATP + D-Glutamate + UDP-N-acetylmuramoyl-L-alanine -> Phosphate + H+ + ADP + UDP-N-acetylmuramoyl-L-alanyl-D-glutamate in the cytosol. UDP-N-acetylmuramoyl-L-alanine:D-glutamate ligase(ADP-forming) (EC 6.3.2.9), encoded by CP102279_1_1169.
- ATP + L-Lysine + UDP-N-acetylmuramoyl-L-alanyl-D-glutamate -> Phosphate + H+ + ADP + UDP-N-acetylmuramoyl-L-alanyl-D-glutamyl-L-lysine in the cytosol. UDP-N-acetylmuramoyl-L-alanyl-D-glutamate:L-lysine gamma-ligase (ADP-forming) (EC 6.3.2.7), encoded by CP102279_1_2148.
- ATP + Ala-Ala + UDP-N-acetylmuramoyl-L-alanyl-D-glutamyl-L-lysine -> Phosphate + H+ + ADP + UDP-N-acetylmuramoyl-L-alanyl-D-glutamyl-L-lysyl-D-alanyl-D-alanine in the cytosol. UDP-N-acetylmuramoyl-L-alanyl-D-glutamyl-L-lysine:alanyl-D-alanine ligase (ADP-forming) (EC 6.3.2.10), encoded by CP102279_1_2586.
- ATP + L-Lysine + UDP-N-acetylmuramoyl-L-alanyl-D-glutamate -> Phosphate + H+ + ADP + UDP-N-acetylmuramoyl-L-alanyl-gamma-D-glutamyl-L-lysine in the cytosol. UDP-N-acetylmuramoyl-L-alanyl-D-glutamate:L-lysine ligase (EC 6.3.2.7), encoded by CP102279_1_2148.
- ATP + Ala-Ala + UDP-N-acetylmuramoyl-L-alanyl-gamma-D-glutamyl-L-lysine -> Phosphate + H+ + ADP + UDPMurAc(oyl-L-Ala-D-gamma-Glu-L-Lys-D-Ala-D-Ala) in the cytosol. UDP-N-acetylmuramoyl-L-alanyl-D-glutamyl-L-lysine:alanyl-D-alanine (EC 6.3.2.10), encoded by CP102279_1_2586.
- Phosphoenolpyruvate + UDP-N-acetylglucosamine -> Phosphate + UDP-N-acetylglucosamine enolpyruvate in the cytosol. Phosphoenolpyruvate:UDP-N-acetyl-D-glucosamine 1-carboxyvinyl-transferase (EC 2.5.1.7), encoded by CP102279_1_124.
- H+ + NADH + UDP-N-acetylglucosamine enolpyruvate -> NAD + UDP-MurNAc in the cytosol. UDP-N-acetylmuramate:NADP+ oxidoreductase (EC 1.3.1.98), encoded by CP102279_1_149.
- ATP + L-Alanine + UDP-MurNAc -> Phosphate + H+ + ADP + UDP-N-acetylmuramoyl-L-alanine in the cytosol. UDP-N-acetylmuramate:L-alanine ligase (ADP-forming) (EC 6.3.2.8), encoded by CP102279_1_2783.
- H+ + NADPH + UDP-N-acetylglucosamine enolpyruvate -> NADP + UDP-MurNAc in the cytosol. UDP-N-acetylmuramate:NADP+ oxidoreductase (EC 1.3.1.98), encoded by CP102279_1_149.
- ATP + 2 D-Alanine -> Phosphate + H+ + ADP + Ala-Ala in the cytosol. D-AlanineD-Alanine ligase (ADP-forming) (EC 6.3.2.4), encoded by CP102279_1_2585.
- ATP + Ala-Ala + UDP-N-acetylmuramoyl-L-alanyl-D-gamma-glutamyl-meso-2-6-diaminopimelate -> Phosphate + H+ + ADP + UDP-N-acetylmuramoyl-L-alanyl-D-glutamyl-6-carboxy-L-lysyl-D-alanyl- D-alanine in the cytosol. UDP-N-acetylmuramoyl-L-alanyl-D-glutamyl-meso-2,6-diaminoheptanedioate:D-alanyl-D-alanine ligase(ADP-forming) (EC 6.3.2.10), encoded by CP102279_1_2586.

Genes: CP102279_1_783, CP102279_1_124, CP102279_1_2585, CP102279_1_1169, CP102279_1_2148, CP102279_1_149, CP102279_1_2783, CP102279_1_2586